Model Exported from COBRA Toolbox (Robaina/cgem_galapagos): Lysine biosynthesis
Organism: Prochlorococcus marinus subsp. pastoris str. CCMP1986
6 reactions and 9 genes.

1. 2,3,4,5-tetrahydrodipicolinate:NADP+ 4-oxidoreductase
   H2O + NADP+ + 2 3 4 5-Tetrahydrodipicolinate <-> NADPH + H+ + (2S 4S)-4-Hydroxy-2 3 4 5-tetrahydrodipicolinate  (cytoplasm)
   Genes: COBRAProtein306

2. LL-2,6-diaminoheptanedioate:2-oxoglutarate aminotransferase
   H2O + L-Glutamate + 2 3 4 5-Tetrahydrodipicolinate -> 2-Oxoglutarate + LL-2_6-Diaminoheptanedioate  (cytoplasm)
   Genes: COBRAProtein493

3. LL-2,6-Diaminoheptanedioate 2-epimerase
   LL-2_6-Diaminoheptanedioate <-> meso-2_6-Diaminoheptanedioate  (cytoplasm)
   Genes: COBRAProtein319

4. meso-2,6-diaminoheptanedioate carboxy-lyase
   meso-2_6-Diaminoheptanedioate -> CO2 + L-Lysine  (cytoplasm)
   Genes: COBRAProtein538 and COBRAProtein383

5. UDP-N-acetylmuramoyl-L-alanyl-D-glutamate:(L)-meso-2,6-diaminoheptanedioate gamma-ligase
   ATP + meso-2_6-Diaminoheptanedioate + UDP-N-acetylmuramoyl-L-alanyl-D-glutamate -> ADP + Orthophosphate + UDP-N-acetylmuramoyl-L-alanyl-D-gamma-glutamyl-meso-2_6-diaminopimelate  (cytoplasm)
   Genes: COBRAProtein240 and COBRAProtein161 and COBRAProtein527

6. L-aspartate-4-semialdehyde hydro-lyase [adding pyruvate and cyclizing
   Pyruvate + L-Aspartate 4-semialdehyde -> H2O + (2S 4S)-4-Hydroxy-2 3 4 5-tetrahydrodipicolinate  (cytoplasm)
   Genes: COBRAProtein539